Path2Models BMID000000141695: Valine, leucine and isoleucine degradation
Organism: Rickettsia rickettsii str. Hino
12 reactions and 12 genes.
The model assigns no subsystems; reactions are grouped by the KEGG pathway of their KEGG reaction, so a group may be only a fragment of its pathway. Arrows are two-way because the pipeline did not curate directions.

- acetoacetate + succinyl-CoA(5-) <=> acetoacetyl-CoA(4-) + succinate(2-) in the intracellular. succinyl-CoA:acetoacetate CoA-transferase (EC 2.8.3.5), encoded by RPJ_05005 or RPJ_05010.
- H(+) + (S)-methylmalonyl-CoA(5-) + ADP + phosphate <=> ATP + bicarbonate + propionyl-CoA(4-) in the intracellular. Propanoyl-CoA:carbon-dioxide ligase (ADP-forming) (EC 6.4.1.3), encoded by RPJ_05275 or RPJ_05280.
- H2O + L-isoleucine zwitterion + dioxygen <=> NH4(+) + hydrogen peroxide + (S)-3-methyl-2-oxovalerate in the intracellular. L-Isoleucine:oxygen oxidoreductase (deaminating) (EC 1.4.3.2), encoded by RPJ_03310.
- 2-oxoglutarate + L-isoleucine zwitterion <=> (S)-3-methyl-2-oxovalerate + L-glutamate in the intracellular. L-Isoleucine:2-oxoglutarate aminotransferase (EC 2.6.1.42, 2.6.1.67), encoded by RPJ_03310.
- 2 H(+) + (S)-3-methyl-2-oxovalerate + Thiamine diphosphate <=> CO(2) + 2-Methyl-1-hydroxybutyl-TPP in the intracellular. R07603 (EC 1.2.4.4), encoded by RPJ_04280 or RPJ_06775.
- H(+) + [Dihydrolipoyllysine-residue (2-methylpropanoyl)transferase] S-(2-methylbutanoyl)dihydrolipoyllysine + Thiamine diphosphate <=> 2-Methyl-1-hydroxybutyl-TPP + Enzyme N6-(lipoyl)lysine in the intracellular. R07604 (EC 1.2.4.4), encoded by RPJ_04280 or RPJ_06775.
- H(+) + NADH(2-) + Enzyme N6-(lipoyl)lysine <=> dihydrolipoylprotein + NAD(+) in the intracellular. enzyme N6-(dihydrolipoyl)lysine:NAD+ oxidoreductase (EC 1.8.1.4), encoded by RPJ_04280 or RPJ_06775 or RPJ_01275 or RPJ_01285 or RPJ_01950 or RPJ_01955 or RPJ_03875.
- dihydrolipoylprotein + 2-methylbutanoyl-CoA <=> CoA + [Dihydrolipoyllysine-residue (2-methylpropanoyl)transferase] S-(2-methylbutanoyl)dihydrolipoyllysine in the intracellular. (S)-2-methylbutanoyl-CoA:enzyme N6-(dihydrolipoyl)lysine S-(2-methylbutanoyl)transferase (EC 2.3.1.168), encoded by RPJ_04280 or RPJ_06775.
- H(+) + NADH(2-) + NH4(+) + 4-methyl-2-oxopentanoate <=> L-leucine zwitterion + H2O + NAD(+) in the intracellular. L-leucine:NAD+ oxidoreductase (deaminating) (EC 1.4.1.9), encoded by RPJ_03310.
- 4-methyl-2-oxopentanoate + L-glutamate <=> L-leucine zwitterion + 2-oxoglutarate in the intracellular. L-Leucine:2-oxoglutarate aminotransferase (EC 2.6.1.42, 2.6.1.6, 2.6.1.67), encoded by RPJ_03310.
- 3-methyl-2-oxobutanoate + L-glutamate <=> L-valine zwitterion + 2-oxoglutarate in the intracellular. L-Valine:2-oxoglutarate aminotransferase (EC 2.6.1.42, 2.6.1.6), encoded by RPJ_03310.
- H(+) + NADH(2-) + NH4(+) + 3-methyl-2-oxobutanoate <=> L-valine zwitterion + H2O + NAD(+) in the intracellular. L-Valine:NAD+ oxidoreductase(deaminating) (EC 1.4.1.23, 1.4.1.9), encoded by RPJ_03310.